# Cardiolipin Biosynthesis CL(18:4(6Z,9Z,12Z,15Z)/18:4(6Z,9Z,12Z,15Z)/18:1(9Z)/14:0) (SMP0660662)

Organism: Rattus norvegicus
Category: Metabolite Pathway / Metabolic
Propagated by homology from SMP0220078

## Description
Cardiolipin (CL) is an important component of the inner mitochondrial membrane where it constitutes about 20% of the total lipid composition. It is essential for the optimal function of numerous enzymes that are involved in mitochondrial energy metabolism (Wikipedia). Cardiolipin biosynthesis occurs mainly in the mitochondria, but there also exists an alternative synthesis route for CDP-diacylglycerol that takes place in the endoplasmic reticulum. This second route may supplement this pathway. All membrane-localized enzymes are coloured dark green in the image. First, dihydroxyacetone phosphate (or glycerone phosphate) from glycolysis is used by the cytosolic enzyme glycerol-3-phosphate dehydrogenase [NAD(+)] to synthesize sn-glycerol 3-phosphate. Second, the mitochondrial outer membrane enzyme glycerol-3-phosphate acyltransferase esterifies an acyl-group to the sn-1 position of sn-glycerol 3-phosphate to form 1-acyl-sn-glycerol 3-phosphate (lysophosphatidic acid or LPA). Third, the enzyme 1-acyl-sn-glycerol-3-phosphate acyltransferase converts LPA into phosphatidic acid (PA or 1,2-diacyl-sn-glycerol 3-phosphate) by esterifying an acyl-group to the sn-2 position of the glycerol backbone. PA is then transferred to the inner mitochondrial membrane to continue cardiolipin synthesis. Fourth, magnesium-dependent phosphatidate cytidylyltransferase catalyzes the conversion of PA into CDP-diacylglycerol. Fifth, CDP-diacylglycerol--glycerol-3-phosphate 3-phosphatidyltransferase synthesizes phosphatidylglycerophosphate (PGP). Sixth, phosphatidylglycerophosphatase and protein-tyrosine phosphatase dephosphorylates PGP to form phosphatidylglycerol (PG). Last, cardiolipin synthase catalyzes the synthesis of cardiolipin by transferring a phosphatidyl group from a second CDP-diacylglycerol to PG. It requires a divalent metal cation cofactor.

## References
PMID 15057822, PMID 22673903, PMID 15489334, PMID 15632090